One subsystem of AGORA2 Mycobacterium abscessus 3A 0930 S, a genome-scale metabolic model of Mycobacterium abscessus 3A 0930 S, version 2.01: 135 reactions and 96 genes.
Reactions are grouped by the subsystem they have in other AGORA2 strains.

- 1,2-Diacyl-sn-glycerol (dioctadecanoyl, n-C18:0) [extracellular] -> 1,2-Diacyl-sn-glycerol (dioctadecanoyl, n-C18:0) [cytoplasm]. 1,2 diacylglycerol transport (extracellular to cytoplasm, n-C18:0), no gene assigned.
- 2-Hydroxyphenylacetate [extracellular] + H+ [extracellular] <-> 2-Hydroxyphenylacetate [cytoplasm] + H+ [cytoplasm]. 2-Hydroxyphenylacetate transport in via proton symport reversible, no gene assigned.
- 4-Aminobutanoate [extracellular] + H+ [extracellular] <-> 4-Aminobutanoate [cytoplasm] + H+ [cytoplasm]. Transport of 4-Aminobutyrate  via Proton Symport, Reversible, encoded by HJ92_RS01145.
- Acetate [extracellular] <-> Acetate [cytoplasm]. acetate transporter, no gene assigned.
- Adenosine [extracellular] + H+ [extracellular] <-> Adenosine [cytoplasm] + H+ [cytoplasm]. Adenosine Transport Cnt3, encoded by HJ92_RS02625.
- Adenosylcobalamin [extracellular] + ATP [cytoplasm] + H2O [cytoplasm] -> Adenosylcobalamin [cytoplasm] + ADP [cytoplasm] + H+ [cytoplasm] + phosphate [cytoplasm]. Adenosylcobalamin transport via ABC system, encoded by 1001719.3.2324_54.peg.
- L-alanyl-L-aspartate [extracellular] + ATP [cytoplasm] + H2O [cytoplasm] -> ADP [cytoplasm] + L-alanyl-L-aspartate [cytoplasm] + H+ [cytoplasm] + phosphate [cytoplasm]. L-alanyl-L-aspartate transport via ABC system, encoded by HJ92_RS13375 or HJ92_RS11425 or HJ92_RS23585.
- L-alanyl-L-glutamine [extracellular] + ATP [cytoplasm] + H2O [cytoplasm] -> ADP [cytoplasm] + L-alanyl-L-glutamine [cytoplasm] + H+ [cytoplasm] + phosphate [cytoplasm]. L-alanyl-L-glutamine transport via ABC system, encoded by HJ92_RS13375 or HJ92_RS11425 or HJ92_RS23585.
- L-alanyl-L-glutamate [extracellular] + ATP [cytoplasm] + H2O [cytoplasm] -> ADP [cytoplasm] + L-alanyl-L-glutamate [cytoplasm] + H+ [cytoplasm] + phosphate [cytoplasm]. L-alanyl-L-glutamate transport via ABC system, encoded by HJ92_RS13375 or HJ92_RS11425 or HJ92_RS23585.
- L-alanylglycine [extracellular] + ATP [cytoplasm] + H2O [cytoplasm] -> ADP [cytoplasm] + L-alanylglycine [cytoplasm] + H+ [cytoplasm] + phosphate [cytoplasm]. L-alanylglycine transport via ABC system, encoded by HJ92_RS13375 or HJ92_RS23585 or HJ92_RS11425.
- L-alanyl-L-histidine [extracellular] + ATP [cytoplasm] + H2O [cytoplasm] -> ADP [cytoplasm] + L-alanyl-L-histidine [cytoplasm] + H+ [cytoplasm] + phosphate [cytoplasm]. L-alanyl-L-histidine transport via ABC system, encoded by HJ92_RS13375 or HJ92_RS11425 or HJ92_RS23585.
- L-alanyl-L-leucine [extracellular] + ATP [cytoplasm] + H2O [cytoplasm] -> ADP [cytoplasm] + L-alanyl-L-leucine [cytoplasm] + H+ [cytoplasm] + phosphate [cytoplasm]. L-alanyl-L-leucine transport via ABC system, encoded by HJ92_RS13375 or HJ92_RS23585 or HJ92_RS11425.
- L-alanine [extracellular] <-> L-alanine [cytoplasm]. Transport of Alanine via Pat4, encoded by 1001719.3.3996.peg.
- L-alanyl-L-threonine [extracellular] + ATP [cytoplasm] + H2O [cytoplasm] -> ADP [cytoplasm] + L-alanyl-L-threonine [cytoplasm] + H+ [cytoplasm] + phosphate [cytoplasm]. L-alanyl-L-threonine transport via ABC system, encoded by HJ92_RS13375 or HJ92_RS11425 or HJ92_RS23585.
- Allantoin [extracellular] + H+ [extracellular] <-> Allantoin [cytoplasm] + H+ [cytoplasm]. Allatoin transport in via proton symport, encoded by HJ92_RS17490 or HJ92_RS11740 or HJ92_RS08575.
- L-arabinose [extracellular] + ATP [cytoplasm] + H2O [cytoplasm] -> ADP [cytoplasm] + L-arabinose [cytoplasm] + H+ [cytoplasm] + phosphate [cytoplasm]. L-arabinose transport via ABC system (EC 3.6.3.17), encoded by unknown genes and HJ92_RS18550.
- ATP [cytoplasm] + butanesulfonate [extracellular] + H2O [cytoplasm] -> ADP [cytoplasm] + butanesulfonate [cytoplasm] + H+ [cytoplasm] + phosphate [cytoplasm]. butanesulfonate transport via ABC system, encoded by HJ92_RS16615 and (HJ92_RS22240 or HJ92_RS16610) and HJ92_RS16605.
- Benzamide [extracellular] + H+ [extracellular] <-> Benzamide [cytoplasm] + H+ [cytoplasm]. Benzamide transport via proton symport, no gene assigned.
- benzoate [cytoplasm] -> benzoate [extracellular]. beta-glucuronidase reaction product export Benzoate, no gene assigned.
- calcium(2+) [extracellular] + H+ [cytoplasm] -> calcium(2+) [cytoplasm] + H+ [extracellular]. Calcium transport via proton antiport, irreversible, no gene assigned.
- ATP [cytoplasm] + Cob(I)alamin [extracellular] + H2O [cytoplasm] -> ADP [cytoplasm] + Cob(I)alamin [cytoplasm] + H+ [cytoplasm] + phosphate [cytoplasm]. Cob(1)alamin transport via ABC system (EC 3.6.3.33), encoded by unknown genes and HJ92_RS14215 and HJ92_RS14220.
- ATP [cytoplasm] + Cob(II)alamin [extracellular] + H2O [cytoplasm] -> ADP [cytoplasm] + Cob(II)alamin [cytoplasm] + H+ [cytoplasm] + phosphate [cytoplasm]. Cob(II)alamin transport via ABC system, encoded by unknown gene and HJ92_RS14220 and HJ92_RS14215.
- ATP [cytoplasm] + Cadmium [cytoplasm] + H2O [cytoplasm] -> ADP [cytoplasm] + Cadmium [extracellular] + H+ [cytoplasm] + phosphate [cytoplasm]. cadmium transport out via ABC system (EC 3.6.3.3, 3.6.3.46), encoded by HJ92_RS01400 or HJ92_RS05600 or HJ92_RS14990.
- Cadmium [cytoplasm] + H+ [extracellular] + potassium [extracellular] <-> Cadmium [extracellular] + H+ [cytoplasm] + potassium [cytoplasm]. cadmium transport out via antiport, reversible, encoded by HJ92_RS24915 or HJ92_RS12945.
- potassium [extracellular] <-> potassium [cytoplasm]. potassium transport via uniport reversible (facilitated diffusion), no gene assigned.
- H+ [extracellular] + potassium [cytoplasm] -> H+ [cytoplasm] + potassium [extracellular]. potassium proton antiporter irreversible, encoded by HJ92_RS10720 or HJ92_RS10715 or HJ92_RS02015.
- ATP [cytoplasm] + H2O [cytoplasm] + potassium [extracellular] -> ADP [cytoplasm] + H+ [extracellular] + potassium [cytoplasm] + phosphate [cytoplasm]. H+/K+ Gastric/Non-Gastric P-ATPase And ABC ATPase (EC 3.6.3.10, 3.6.3.12), encoded by HJ92_RS09480 or HJ92_RS09475 or HJ92_RS09485.
- H+ [extracellular] + potassium [extracellular] + Zinc [cytoplasm] <-> H+ [cytoplasm] + potassium [cytoplasm] + Zinc [extracellular]. Zinc transport out via antiport, encoded by HJ92_RS24915 or HJ92_RS12945.
- ATP [cytoplasm] + H2O [cytoplasm] + Zinc [extracellular] -> ADP [cytoplasm] + H+ [cytoplasm] + phosphate [cytoplasm] + Zinc [cytoplasm]. zinc transport via ABC system (EC 3.6.3.5), encoded by HJ92_RS14085 and HJ92_RS14080 and HJ92_RS14090.
- ATP [cytoplasm] + L-cysteinylglycine [extracellular] + H2O [cytoplasm] -> ADP [cytoplasm] + L-cysteinylglycine [cytoplasm] + H+ [cytoplasm] + phosphate [cytoplasm]. L-cysteinylglycine transport via ABC system, encoded by HJ92_RS13375 or HJ92_RS11425 or HJ92_RS23585.
- CO2 [extracellular] <-> CO2 [cytoplasm]. CO2 Transporter via Diffusion, no gene assigned.
- Co2+ [cytoplasm] <-> Co2+ [extracellular]. cobalt transport in/out via permease (no H+), encoded by HJ92_RS20705.
- cytosine [extracellular] + H+ [extracellular] -> cytosine [cytoplasm] + H+ [cytoplasm]. cytosine transport in via proton symport, encoded by HJ92_RS08575 or HJ92_RS11740 or HJ92_RS17490.
- Cytidine [extracellular] + H+ [extracellular] <-> Cytidine [cytoplasm] + H+ [cytoplasm]. Cytidine Transport in via Proton Symport, Reversible, encoded by HJ92_RS02625.
- 2-deoxyadenosine [extracellular] + H+ [extracellular] <-> 2-deoxyadenosine [cytoplasm] + H+ [cytoplasm]. deoxyadenosine transport in via proton symport reversible, encoded by HJ92_RS02625 and unknown gene.
- D-alanine [extracellular] + H+ [extracellular] <-> D-alanine [cytoplasm] + H+ [cytoplasm]. D-Alanine Transport via Proton Symport, encoded by HJ92_RS06210 or (HJ92_RS06210 and unknown gene).
- Deoxycytidine [extracellular] + H+ [extracellular] <-> Deoxycytidine [cytoplasm] + H+ [cytoplasm]. deoxycytidine transport in via proton symport reversible, encoded by HJ92_RS02625.
- ATP [cytoplasm] + Gemcitabine [extracellular] + H2O [cytoplasm] -> ADP [cytoplasm] + Gemcitabine [cytoplasm] + H+ [cytoplasm] + phosphate [cytoplasm]. Gemcitabine (2,2-difluorodeoxycytidine) Purine nucleoside ABC transporter, no gene assigned.
- 2,2-Difluorodeoxyuridine [cytoplasm] -> 2,2-Difluorodeoxyuridine [extracellular]. 2,2-Difluorodeoxyuridine export, no gene assigned.
- Deoxyguanosine [extracellular] + H+ [extracellular] -> Deoxyguanosine [cytoplasm] + H+ [cytoplasm]. deoxyguanosine transport in via proton symport, encoded by HJ92_RS02625.
- 2,3-dihydroxicinnamic acid [extracellular] + H+ [extracellular] <-> 2,3-dihydroxicinnamic acid [cytoplasm] + H+ [cytoplasm]. 2,3-dihydroxicinnamic acid transport in via proton symport reversible, no gene assigned.
- 3-(2,3-Dihydroxyphenyl)propanoate [extracellular] + H+ [extracellular] <-> 3-(2,3-Dihydroxyphenyl)propanoate [cytoplasm] + H+ [cytoplasm]. 3-(2,3-Dihydroxyphenyl)propanoate transport in via proton symport reversible, no gene assigned.
- Deoxyinosine [extracellular] + H+ [extracellular] -> Deoxyinosine [cytoplasm] + H+ [cytoplasm]. deoxyinosine transport in via proton symport, encoded by HJ92_RS02625.
- H+ [extracellular] + D-serine [extracellular] <-> H+ [cytoplasm] + D-serine [cytoplasm]. d_Serine transport via proton symport, encoded by HJ92_RS06210.
- Deoxyuridine [extracellular] + H+ [extracellular] -> Deoxyuridine [cytoplasm] + H+ [cytoplasm]. deoxyuridine transport in via proton symport, encoded by HJ92_RS02625.
- Ethanolamine [extracellular] + H+ [extracellular] -> Ethanolamine [cytoplasm] + H+ [cytoplasm]. Ethanolamine transport in via proton symport, encoded by HJ92_RS11860 or HJ92_RS06390.
- ATP [cytoplasm] + ethanesulfonate [extracellular] + H2O [cytoplasm] -> ADP [cytoplasm] + ethanesulfonate [cytoplasm] + H+ [cytoplasm] + phosphate [cytoplasm]. ethanesulfonate transport via ABC system, encoded by HJ92_RS16615 and (HJ92_RS16610 or HJ92_RS22240) and HJ92_RS16605.
- ATP [cytoplasm] + Fe2+ [extracellular] + H2O [cytoplasm] -> ADP [cytoplasm] + Fe2+ [cytoplasm] + H+ [cytoplasm] + phosphate [cytoplasm]. iron (II) transport via ABC system, no gene assigned.
- ATP [cytoplasm] + Fe3+ [extracellular] + H2O [cytoplasm] -> ADP [cytoplasm] + Fe3+ [cytoplasm] + H+ [cytoplasm] + phosphate [cytoplasm]. iron (III) transport via ABC system (EC 3.6.3.30), no gene assigned.
- Fe3+ [extracellular] -> Fe3+ [cytoplasm]. iron III transport, encoded by HJ92_RS21755 and (HJ92_RS21765 or HJ92_RS21760).
- ATP [cytoplasm] + 2 Citrate [extracellular] + Fe3+ [extracellular] + H2O [cytoplasm] -> ADP [cytoplasm] + 2 Citrate [cytoplasm] + Fe3+ [cytoplasm] + H+ [cytoplasm] + phosphate [cytoplasm]. iron (III) dicitrate transport via ABC system, encoded by HJ92_RS08785.
- glycolaldehyde [extracellular] <-> glycolaldehyde [cytoplasm]. Glycoaldehydye reversible transport, no gene assigned.
- ATP [cytoplasm] + D-glucose [extracellular] + H2O [cytoplasm] -> ADP [cytoplasm] + D-glucose [cytoplasm] + H+ [cytoplasm] + phosphate [cytoplasm]. D-glucose transport via ABC system (EC 3.6.3.17), encoded by unknown genes and HJ92_RS18550.
- D-glucose [extracellular] + H+ [extracellular] -> D-glucose [cytoplasm] + H+ [cytoplasm]. D-glucose transport in via proton symport, encoded by HJ92_RS12885 or HJ92_RS13515.
- ATP [cytoplasm] + Glycyl-L-asparagine [extracellular] + H2O [cytoplasm] -> ADP [cytoplasm] + Glycyl-L-asparagine [cytoplasm] + H+ [cytoplasm] + phosphate [cytoplasm]. Glycyl-L-asparagine transport via ABC system, encoded by HJ92_RS13375 or HJ92_RS11425 or HJ92_RS23585.
- ATP [cytoplasm] + Glycyl-L-aspartate [extracellular] + H2O [cytoplasm] -> ADP [cytoplasm] + Glycyl-L-aspartate [cytoplasm] + H+ [cytoplasm] + phosphate [cytoplasm]. Glycyl-L-aspartate transport via ABC system, encoded by HJ92_RS13375 or HJ92_RS11425 or HJ92_RS23585.
- ATP [cytoplasm] + glycine betaine [extracellular] + H2O [cytoplasm] -> ADP [cytoplasm] + glycine betaine [cytoplasm] + H+ [cytoplasm] + phosphate [cytoplasm]. Glycine betaine transport via ABC system, encoded by HJ92_RS21430 or HJ92_RS24365 or HJ92_RS24370 or HJ92_RS24375 or HJ92_RS24355.
- ATP [cytoplasm] + Gly-Cys [extracellular] + H2O [cytoplasm] -> ADP [cytoplasm] + Gly-Cys [cytoplasm] + H+ [cytoplasm] + phosphate [cytoplasm]. Gly-Cys ABC transporter, encoded by HJ92_RS13375 or HJ92_RS11425 or HJ92_RS23585.
- Glycerol [cytoplasm] <-> Glycerol [extracellular]. Glycerol Transport via Channel, encoded by HJ92_RS23805.
- ATP [cytoplasm] + Glycyl-L-glutamine [extracellular] + H2O [cytoplasm] -> ADP [cytoplasm] + Glycyl-L-glutamine [cytoplasm] + H+ [cytoplasm] + phosphate [cytoplasm]. Glycyl-L-glutamine transport via ABC system, encoded by HJ92_RS13375 or HJ92_RS11425 or HJ92_RS23585.
- ATP [cytoplasm] + Glycyl-L-glutamate [extracellular] + H2O [cytoplasm] -> ADP [cytoplasm] + Glycyl-L-glutamate [cytoplasm] + H+ [cytoplasm] + phosphate [cytoplasm]. Glycyl-L-glutamate transport via ABC system, encoded by HJ92_RS13375 or HJ92_RS23585 or HJ92_RS11425.
- Glycylleucine [extracellular] + H+ [extracellular] -> Glycylleucine [cytoplasm] + H+ [cytoplasm]. Transport of Glycylleucine by the Apical Pept1 Amino Acid Transporters, encoded by HJ92_RS13375 or HJ92_RS23585 or HJ92_RS11425.
- ATP [cytoplasm] + Glycyl-L-methionine [extracellular] + H2O [cytoplasm] -> ADP [cytoplasm] + Glycyl-L-methionine [cytoplasm] + H+ [cytoplasm] + phosphate [cytoplasm]. Glycyl-L-methionine transport via ABC system, encoded by HJ92_RS13375 or HJ92_RS11425 or HJ92_RS23585.
- ATP [cytoplasm] + Glycylphenylalanine [extracellular] + H2O [cytoplasm] -> ADP [cytoplasm] + Glycylphenylalanine [cytoplasm] + H+ [cytoplasm] + phosphate [cytoplasm]. Glycyl-L-phenylalanine transport via ABC system, encoded by HJ92_RS13375 or HJ92_RS11425 or HJ92_RS23585.
- ATP [cytoplasm] + Glycylproline [extracellular] + H2O [cytoplasm] -> ADP [cytoplasm] + Glycylproline [cytoplasm] + H+ [cytoplasm] + phosphate [cytoplasm]. Glycyl-L-proline transport via ABC system, encoded by HJ92_RS13375 or HJ92_RS11425 or HJ92_RS23585.
- ATP [cytoplasm] + Glycyl-L-tyrosine [extracellular] + H2O [cytoplasm] -> ADP [cytoplasm] + Glycyl-L-tyrosine [cytoplasm] + H+ [cytoplasm] + phosphate [cytoplasm]. Glycyl-L-tyrosine transport via ABC system, encoded by HJ92_RS13375 or HJ92_RS23585 or HJ92_RS11425.
- Glycine [extracellular] + H+ [extracellular] <-> Glycine [cytoplasm] + H+ [cytoplasm]. Glycine Reversible Transport via Proton Symport, encoded by 1001719.3.3996_7.peg.
- Guanosine [extracellular] + H+ [extracellular] <-> Guanosine [cytoplasm] + H+ [cytoplasm]. Guanosine Transport in via Proton Symport Reversible, encoded by HJ92_RS02625.
- H2O [extracellular] <-> H2O [cytoplasm]. H2O Transport via Diffusion, no gene assigned.
- ATP [cytoplasm] + H2O [cytoplasm] + Protoheme [extracellular] -> ADP [cytoplasm] + H+ [cytoplasm] + Protoheme [cytoplasm] + phosphate [cytoplasm]. Heme transport via ABC system (EC 3.6.3.41), no gene assigned.
- ATP [cytoplasm] + H2O [cytoplasm] + hexanesulfonate [extracellular] -> ADP [cytoplasm] + H+ [cytoplasm] + hexanesulfonate [cytoplasm] + phosphate [cytoplasm]. hexanesulfonate transport via ABC system, encoded by HJ92_RS16605 and HJ92_RS16615 and (HJ92_RS22240 or HJ92_RS16610).
- ATP [cytoplasm] + H2O [cytoplasm] + Hg2+ [cytoplasm] -> ADP [cytoplasm] + H+ [cytoplasm] + Hg2+ [extracellular] + phosphate [cytoplasm]. Mercury (Hg+2) ABC transporter, encoded by HJ92_RS14990 or HJ92_RS05600 or HJ92_RS01400.
- L-histidine [cytoplasm] <-> L-histidine [extracellular]. Transport of L-Histidine by Y+ Transporter, encoded by 1001719.3.2146_16.peg.
- Hypoxanthine [extracellular] -> Hypoxanthine [cytoplasm]. Hypoxanthine transport irreversible, encoded by HJ92_RS08970.
- ATP [cytoplasm] + H2O [cytoplasm] + L-isoleucine [extracellular] -> ADP [cytoplasm] + H+ [cytoplasm] + L-isoleucine [cytoplasm] + phosphate [cytoplasm]. L-isoleucine transport via ABC system, encoded by 1001719.3.2611_24.peg or 1001719.3.2612_25.peg or 1001719.3.2613_26.peg or 1001719.3.2614_23.peg or 1001719.3.2615_22.peg.
- H+ [extracellular] + Inosine [extracellular] <-> H+ [cytoplasm] + Inosine [cytoplasm]. Inosine Transport in via Proton Symport, Reversible, encoded by HJ92_RS02625.
- ATP [cytoplasm] + H2O [cytoplasm] + Isethionic acid [extracellular] -> ADP [cytoplasm] + H+ [cytoplasm] + Isethionic acid [cytoplasm] + phosphate [cytoplasm]. isethionate transport via ABC system, encoded by HJ92_RS16605 and (HJ92_RS16610 or HJ92_RS22240) and HJ92_RS16615.
- L-cysteate(1-) [extracellular] + ATP [cytoplasm] + H2O [cytoplasm] -> L-cysteate(1-) [cytoplasm] + ADP [cytoplasm] + H+ [cytoplasm] + phosphate [cytoplasm]. L-cysteate transport via ABC system, encoded by (HJ92_RS16610 or HJ92_RS22240) and HJ92_RS16615 and HJ92_RS16605.
- ATP [cytoplasm] + H2O [cytoplasm] + L-leucine [extracellular] -> ADP [cytoplasm] + H+ [cytoplasm] + L-leucine [cytoplasm] + phosphate [cytoplasm]. L-leucine transport via ABC system, encoded by 1001719.3.2611_24.peg or 1001719.3.2612_25.peg or 1001719.3.2613_26.peg or 1001719.3.2614_23.peg or 1001719.3.2615_22.peg.
- H+ [extracellular] + L-lysine [cytoplasm] <-> H+ [cytoplasm] + L-lysine [extracellular]. L-lysine transport out via proton antiport reversible, encoded by HJ92_RS03615.
- ATP [cytoplasm] + H2O [cytoplasm] + Maltohexaose [extracellular] -> ADP [cytoplasm] + H+ [cytoplasm] + Maltohexaose [cytoplasm] + phosphate [cytoplasm]. maltohexaose transport via ABC system, encoded by HJ92_RS20725 or HJ92_RS20720 or HJ92_RS20735.
- ATP [cytoplasm] + H2O [cytoplasm] + maltotriose [extracellular] -> ADP [cytoplasm] + H+ [cytoplasm] + maltotriose [cytoplasm] + phosphate [cytoplasm]. Maltotriose transport via ABC system (EC 3.6.3), encoded by unknown gene and HJ92_RS20725 and HJ92_RS20720 and HJ92_RS20735.
- ATP [cytoplasm] + H2O [cytoplasm] + Maltose [extracellular] -> ADP [cytoplasm] + H+ [cytoplasm] + Maltose [cytoplasm] + phosphate [cytoplasm]. maltose transport via ABC system (EC 3.6.3.19), encoded by HJ92_RS20720 or (HJ92_RS18550 and unknown genes or (HJ92_RS20735 and unknown gene and HJ92_RS20725).
- ATP [cytoplasm] + H2O [cytoplasm] + L-methionyl-L-alanine [extracellular] -> ADP [cytoplasm] + H+ [cytoplasm] + L-methionyl-L-alanine [cytoplasm] + phosphate [cytoplasm]. L-methionyl-L-alanine transport via ABC system, encoded by HJ92_RS13375 or HJ92_RS11425 or HJ92_RS23585.
- ATP [cytoplasm] + H2O [cytoplasm] + D-Methionine [extracellular] -> ADP [cytoplasm] + H+ [cytoplasm] + D-Methionine [cytoplasm] + phosphate [cytoplasm]. D-methionine transport via ABC system, encoded by HJ92_RS11795 and HJ92_RS11805 and unknown gene.
- ATP [cytoplasm] + H2O [cytoplasm] + L-Methionine Sulfoxide [extracellular] -> ADP [cytoplasm] + H+ [cytoplasm] + L-Methionine Sulfoxide [cytoplasm] + phosphate [cytoplasm]. L-methionine S-oxide transport via ABC system, encoded by HJ92_RS11805 and HJ92_RS11795 and unknown gene.
- ATP [cytoplasm] + H2O [cytoplasm] + L-methionine-R-sulfoxide [extracellular] -> ADP [cytoplasm] + H+ [cytoplasm] + L-methionine-R-sulfoxide [cytoplasm] + phosphate [cytoplasm]. L-methionine R-oxide transport via ABC system, encoded by unknown gene and HJ92_RS11795 and HJ92_RS11805.
- ATP [cytoplasm] + H2O [cytoplasm] + L-methionine [extracellular] -> ADP [cytoplasm] + H+ [cytoplasm] + L-methionine [cytoplasm] + phosphate [cytoplasm]. L-methionine transport via ABC system, encoded by 1001719.3.2828_24.peg or 1001719.3.2829_23.peg or 1001719.3.2830_25.peg or 1001719.3.4001_23.peg.
- Menaquinone 8 [cytoplasm] <-> Menaquinone 8 [extracellular]. Menaquinone Secretion/ Uptake (Menaquinone 8), no gene assigned.
- H+ [extracellular] + Mn2+ [extracellular] -> H+ [cytoplasm] + Mn2+ [cytoplasm]. manganese transport in via proton symport, encoded by HJ92_RS02025 or HJ92_RS15155 or HJ92_RS22410 or HJ92_RS12240.
- ATP [cytoplasm] + H2O [cytoplasm] + 3-(n-Morpholino)Propanesulfonic Acid [extracellular] -> ADP [cytoplasm] + H+ [cytoplasm] + 3-(n-Morpholino)Propanesulfonic Acid [cytoplasm] + phosphate [cytoplasm]. MOPS transport via ABC system, encoded by HJ92_RS16605 and (HJ92_RS16610 or HJ92_RS22240) and HJ92_RS16615.
- ATP [cytoplasm] + H2O [cytoplasm] + methanesulfonate [extracellular] -> ADP [cytoplasm] + H+ [cytoplasm] + methanesulfonate [cytoplasm] + phosphate [cytoplasm]. methanesulfonate transport via ABC system (periplasm), encoded by HJ92_RS16605 and HJ92_RS16615 and (HJ92_RS16610 or HJ92_RS22240).
- H+ [extracellular] + Sodium [cytoplasm] <-> H+ [cytoplasm] + Sodium [extracellular]. Sodium Proton Antiporter (H:Na Is 1:1), encoded by HJ92_RS10735 or HJ92_RS04300 or (HJ92_RS04300 and unknown gene).
- Ammonium [extracellular] <-> Ammonium [cytoplasm]. Transport of Ammonium ion (EC 3.2.1.18), no gene assigned.
- ATP [cytoplasm] + H2O [cytoplasm] + nickel [extracellular] -> ADP [cytoplasm] + H+ [cytoplasm] + nickel [cytoplasm] + phosphate [cytoplasm]. nickel transport via ABC system (EC 3.6.3.24), encoded by HJ92_RS18115.
- NMN [extracellular] -> NMN [cytoplasm]. NMN permease, encoded by 1001719.3.3255_8.peg.
- H+ [extracellular] + Nitrate [extracellular] -> H+ [cytoplasm] + Nitrate [cytoplasm]. nitrate transport in via proton symport, encoded by HJ92_RS08120.
- Nitrite [cytoplasm] + Nitrate [extracellular] -> Nitrite [extracellular] + Nitrate [cytoplasm]. nitrate transport in via nitrite antiport, encoded by 1001719.3.3595_9.peg.
- O2 [extracellular] -> O2 [cytoplasm]. O2 transport in via diffusion, no gene assigned.
- oxalate(2-) [cytoplasm] -> oxalate(2-) [extracellular]. Oxalate secretion by diffusion, no gene assigned.
- ATP [cytoplasm] + H2O [cytoplasm] + Lead [cytoplasm] -> ADP [cytoplasm] + H+ [cytoplasm] + Lead [extracellular] + phosphate [cytoplasm]. Lead (Pb+2) ABC transporter, encoded by HJ92_RS05600 or HJ92_RS14990 or HJ92_RS01400.
- Pimelate [extracellular] <-> Pimelate [cytoplasm]. pimelate transport via diffusion, reversible, no gene assigned.
- ATP [cytoplasm] + H2O [cytoplasm] + phosphate [extracellular] -> ADP [cytoplasm] + H+ [cytoplasm] + 2 phosphate [cytoplasm]. phosphate transport via ABC system (EC 3.6.3.27), encoded by (HJ92_RS13240 or HJ92_RS01415) and (HJ92_RS13245 or HJ92_RS01410) and (HJ92_RS13235 or HJ92_RS01420) and (HJ92_RS01405 or HJ92_RS13250).
- H+ [extracellular] + phosphate [extracellular] <-> H+ [cytoplasm] + phosphate [cytoplasm]. Transport of Orthophosphate (EC 3.2.1.18), encoded by HJ92_RS01440 or HJ92_RS05770.
- Sodium [extracellular] + (R)-Pantothenate [extracellular] -> Sodium [cytoplasm] + (R)-Pantothenate [cytoplasm]. Pantothenate sodium symporter, encoded by 1001719.3.4426.peg.
- H+ [cytoplasm] + Diphosphate [cytoplasm] -> H+ [extracellular] + Diphosphate [extracellular]. Diphosphate export via proton symport, encoded by HJ92_RS01440 or HJ92_RS05770.
- L-proline [extracellular] <-> L-proline [cytoplasm]. Transport of Proline via Pat4, encoded by HJ92_RS16400 or HJ92_RS15325.
- ATP [cytoplasm] + H2O [cytoplasm] + L-proline [extracellular] -> ADP [cytoplasm] + H+ [cytoplasm] + phosphate [cytoplasm] + L-proline [cytoplasm]. L-proline transport via ABC system, encoded by HJ92_RS21430 or HJ92_RS24365 or HJ92_RS24370 or HJ92_RS24375.
- H+ [extracellular] + L-proline [extracellular] -> H+ [cytoplasm] + L-proline [cytoplasm]. L proline transport in via proton symport, encoded by HJ92_RS16400 or HJ92_RS15325.
- H+ [extracellular] + L-serine [extracellular] <-> H+ [cytoplasm] + L-serine [cytoplasm]. L-serine reversible transport via proton symport, encoded by HJ92_RS06210.
- ATP [cytoplasm] + H2O [cytoplasm] + Spermidine [extracellular] -> ADP [cytoplasm] + H+ [cytoplasm] + phosphate [cytoplasm] + Spermidine [cytoplasm]. spermidine transport via ABC system (EC 3.6.3.31), no gene assigned.
- H+ [extracellular] + Succinate [extracellular] <-> H+ [cytoplasm] + Succinate [cytoplasm]. succinate transport via proton symport, no gene assigned.
- ATP [cytoplasm] + H2O [cytoplasm] + sulfoacetate [extracellular] -> ADP [cytoplasm] + H+ [cytoplasm] + phosphate [cytoplasm] + sulfoacetate [cytoplasm]. sulfoacetate transport via ABC system, encoded by HJ92_RS16605 and HJ92_RS16615 and (HJ92_RS22240 or HJ92_RS16610).
- ATP [cytoplasm] + H2O [cytoplasm] + sulfate [extracellular] -> ADP [cytoplasm] + H+ [cytoplasm] + phosphate [cytoplasm] + sulfate [cytoplasm]. sulfate transport via ABC system (EC 3.6.3.25), encoded by HJ92_RS18860 and HJ92_RS18855 and (HJ92_RS18865 or HJ92_RS03335) and (HJ92_RS18850 or HJ92_RS15420).
- ATP [cytoplasm] + H2O [cytoplasm] + Taurine [extracellular] -> ADP [cytoplasm] + H+ [cytoplasm] + phosphate [cytoplasm] + Taurine [cytoplasm]. taurine transport via ABC system (EC 3.6.3.36), encoded by (HJ92_RS16605 and (HJ92_RS22240 or HJ92_RS16610) and HJ92_RS16615) or HJ92_RS16805.
- H+ [extracellular] + Thymidine [extracellular] <-> H+ [cytoplasm] + Thymidine [cytoplasm]. Thymidine Transport in via Proton Symport Reversible, encoded by HJ92_RS02625.
- H+ [cytoplasm] + Thiamin [extracellular] <-> H+ [extracellular] + Thiamin [cytoplasm]. Thiamine Transport in via Proton Antiport, encoded by HJ92_RS17490 or HJ92_RS08575 or HJ92_RS11740.
- ATP [cytoplasm] + H2O [cytoplasm] + thiosulfate(2-) [extracellular] -> ADP [cytoplasm] + H+ [cytoplasm] + phosphate [cytoplasm] + thiosulfate(2-) [cytoplasm]. thiosulfate transport via ABC system (EC 3.6.3.25), encoded by HJ92_RS18865 or HJ92_RS03335 or HJ92_RS15420 or HJ92_RS18850.
- H+ [extracellular] + uracil [extracellular] -> H+ [cytoplasm] + uracil [cytoplasm]. uracil transport in via proton symport, encoded by HJ92_RS11740 or HJ92_RS08575 or HJ92_RS17490.
- H+ [extracellular] + Uridine [extracellular] <-> H+ [cytoplasm] + Uridine [cytoplasm]. Uridine Transport in via Proton Symport Reversible, encoded by HJ92_RS02625.
- ATP [cytoplasm] + H2O [cytoplasm] + L-valine [extracellular] -> ADP [cytoplasm] + H+ [cytoplasm] + phosphate [cytoplasm] + L-valine [cytoplasm]. L-valine transport via ABC system, encoded by 1001719.3.2611_24.peg or 1001719.3.2612_25.peg or 1001719.3.2613_26.peg or 1001719.3.2614_23.peg or 1001719.3.2615_22.peg.
- H+ [extracellular] + Xanthine [extracellular] -> H+ [cytoplasm] + Xanthine [cytoplasm]. xanthine transport in via proton symport, encoded by 1001719.3.2962.peg.
- Chloride [extracellular] <-> Chloride [cytoplasm]. Major Facilitator(MFS) TCDB:2.A.1.14.6, no gene assigned.
- 7-Aminoclonazepam [extracellular] <-> 7-Aminoclonazepam [cytoplasm]. 7-Aminoclonazepam transport, reversible, hypothetical reaction, no gene assigned.
- 7-Amino Nitrozepam [extracellular] <-> 7-Amino Nitrozepam [cytoplasm]. 7-Amino Nitrozepam transport, reversible, hypothetical reaction, no gene assigned.
- Chloramphenicol [extracellular] <-> Chloramphenicol [cytoplasm]. Chloramphenicol transport, reversible, hypothetical reaction, no gene assigned.
- Clonazepam [extracellular] <-> Clonazepam [cytoplasm]. Clonazepam transport, reversible, hypothetical reaction, no gene assigned.
- Nitrosochloramphenicol [extracellular] <-> Nitrosochloramphenicol [cytoplasm]. Nitrosochloramphenicol transport, reversible, hypothetical reaction, no gene assigned.
- Nitrazepam, Benzalin, Neozepam [extracellular] <-> Nitrazepam, Benzalin, Neozepam [cytoplasm]. Nitrazepam transport, reversible, hypothetical reaction, no gene assigned.
- ATP [cytoplasm] + Cu2+ [extracellular] + H2O [cytoplasm] -> ADP [cytoplasm] + Cu2+ [cytoplasm] + H+ [cytoplasm] + phosphate [cytoplasm]. Copper transport via ABC system (EC 3.6.3.4), encoded by HJ92_RS01400 or HJ92_RS05600 or HJ92_RS14990.
- ATP [cytoplasm] + Cu2+ [cytoplasm] + H2O [cytoplasm] -> ADP [cytoplasm] + Cu2+ [extracellular] + H+ [cytoplasm] + phosphate [cytoplasm]. Copper export via ATPase (EC 3.6.3, 3.6.3.4), encoded by HJ92_RS05600 or HJ92_RS14990 or HJ92_RS01400.
- D-Glutamate [extracellular] + H+ [cytoplasm] + D-Mannose [cytoplasm] <-> D-Glutamate [cytoplasm] + H+ [extracellular] + D-Mannose [extracellular]. glucose/mannose:H+ permease, encoded by HJ92_RS12885 or HJ92_RS13515.
- H+ [extracellular] + D-Mannose [extracellular] <-> H+ [cytoplasm] + D-Mannose [cytoplasm]. D-mannose transport in via proton symport reversible, encoded by HJ92_RS13515 or HJ92_RS12885.
- ATP [cytoplasm] + H2O [cytoplasm] + magnesium [extracellular] -> ADP [cytoplasm] + H+ [cytoplasm] + magnesium [cytoplasm] + phosphate [cytoplasm]. magnesium transport via ABC system (EC 3.6.3.2), no gene assigned.
- magnesium [cytoplasm] <-> magnesium [extracellular]. magnesium transport in/out via permease (no H+), encoded by HJ92_RS20705.

Subsystem: Transport, extracellular